R_gnavus (DriesClose/Validation-PaRMMoSaHN): pyruvate fermentation to ethanol II
Organism: an organism or community that the file does not name
18 reactions and 10 genes.

1. pyruvate:thiamin diphosphate acetaldehydetransferase (decarboxylating), EC 2.2.1.6, 4.1.3.18
   H+ + Pyruvate + TPP => CO2 + 2-Hydroxyethyl-ThPP  (cytosol)
   Genes: BPNJPA_04755 or BPNJPA_09125

2. Ethanol:NAD+ oxidoreductase, EC 1.1.1.1
   NAD + Ethanol <=> H+ + NADH + Acetaldehyde  (cytosol)
   Genes: BPNJPA_00800

3. Glycerol:NAD+ oxidoreductase, EC 1.1.1.1
   NAD + Glycerol <=> H+ + NADH + D-Glyceraldehyde  (cytosol)
   Genes: BPNJPA_00280 or BPNJPA_00800 or BPNJPA_09320 or BPNJPA_12300

4. Retinol:NAD+ oxidoreductase, EC 1.1.1.1
   NAD + Retinol <=> H+ + NADH + Retinal  (cytosol)
   Genes: BPNJPA_00800

5. Propane-1,3-diol:NAD+ 1-oxidoreductase, EC 1.1.1.1
   H+ + NADH + Propanal <=> NAD + Optal  (cytosol)
   Genes: BPNJPA_00800 or BPNJPA_01710 or BPNJPA_07535 or BPNJPA_09015 or BPNJPA_12475

6. Phenylethylalcohol:NAD+ oxidoreductase, EC 1.1.1.1
   NAD + 2-phenylethanol <=> H+ + NADH + alpha-Tolualdehyde  (cytosol)
   Genes: BPNJPA_00800

7. 4-Hydroxyphenylethanol:NAD+ oxidoreductase, EC 1.1.1.1
   NAD + Tyrosol <=> H+ + NADH + 4-Hydroxyphenylacetaldehyde  (cytosol)
   Genes: BPNJPA_00800

8. rxn03282, EC 1.1.1.1
   NAD + 5beta-Cholestane-3alpha,7alpha,26-triol <=> H+ + NADH + 3alpha,7alpha-Dihydroxy-5beta-cholestan-26-al  (cytosol)
   Genes: BPNJPA_00800

9. 3,4-Dihydroxyphenylethyleneglycol:NAD+ oxidoreductase, EC 1.1.1.1
   NAD + 3,4-Dihydroxyphenylethyleneglycol <=> H+ + NADH + 3,4-Dihydroxymandelaldehyde  (cytosol)
   Genes: BPNJPA_00800

10. 3-Methylbutanol:NAD(P) oxidoreductase, EC 1.1.1.1
   NAD + Isoamyl alcohol <=> H+ + NADH + 3-Methylbutanal  (cytosol)
   Genes: BPNJPA_00800

11. 1-hydroxymethylnaphthalene:NAD+ oxidoreductase, EC 1.1.1.1
   NAD + 1-Naphthalenemethanol <=> H+ + NADH + 1-Naphthaldehyde  (cytosol)
   Genes: BPNJPA_00800

12. (2-naphthyl)methanol:NAD+ oxidoreductase, EC 1.1.1.1
   NAD + (2-Naphthyl)methanol <=> H+ + NADH + 2-Naphthaldehyde  (cytosol)
   Genes: BPNJPA_00800

13. Trichloroethanol:NAD+ oxidoreductase, EC 1.1.1.1
   H+ + NADH + Chloral hydrate => H2O + NAD + Trichloroethanol  (cytosol)
   Genes: BPNJPA_00800

14. alcophosphamide:NAD+ oxidoreductase, EC 1.1.1.1
   H+ + NADH + Aldophosphamide <=> NAD + Alcophosphamide  (cytosol)
   Genes: BPNJPA_00800

15. 2-phenyl-1,3-propanediol monocarbamate:NAD+ oxidoreductase, EC 1.1.1.1
   NAD + 2-Phenyl-1,3-propanediol monocarbamate <=> H+ + NADH + 3-Carbamoyl-2-phenylpropionaldehyde  (cytosol)
   Genes: BPNJPA_00800

16. 4-hydroxy-5-phenyltetrahydro-1,3-oxazin-2-one:NAD+ oxidoreductase, EC 1.1.1.1
   NAD + 4-Hydroxy-5-phenyltetrahydro-1,3-oxazin-2-one <=> H+ + NADH + 5-Phenyl-1,3-oxazinane-2,4-dione  (cytosol)
   Genes: BPNJPA_00800

17. trans-3-Chloro-2-propene-1-ol:NAD+ oxidoreductase, EC 1.1.1.1
   NAD + trans-3-Chloro-2-propene-1-ol <=> H+ + NADH + 3-Chloroallyl aldehyde  (cytosol)
   Genes: BPNJPA_00800

18. cis-3-Chloro-2-propene-1-ol:NAD+ oxidoreductase, EC 1.1.1.1
   NAD + cis-3-Chloro-2-propene-1-ol <=> H+ + NADH + cis-3-Chloroallyl aldehyde  (cytosol)
   Genes: BPNJPA_00800